981333.9 (emmamglass/ProbioticsAndWomensHealth): Cysteine and methionine metabolism
Organism: Acinetobacter parvus DSM 16617 = CIP 108168
26 reactions and 27 genes.
The model file names no subsystems; reactions are grouped by the subsystem or pathway that their identifiers have in BiGG, VMH, KEGG or MetaCyc, so a group may be only a fragment of its pathway.
Identifiers like ads:FPL17_16440 are KEGG genes, often of other species, which seem to stand in for this genome's matching genes.

reaction | equation | compartment | EC | gene rule | PMID
rxn01735_c: L-Cystine L-Cysteine-Lyase (Deaminating) | L-Cystine + H2O <-> Thiocysteine + NH3 + Pyruvate | cytosol | 4.4.1.1, 4.4.1.8 | ads:FPL17_16440 | -
rxn02229_c: 3-Mercaptopyruvate:cyanide sulfurtransferase | Sulfite + Mercaptopyruvate <-> Pyruvate + H2S2O3 | cytosol | 2.8.1.2 | ads:FPL17_14800 | -
rxn02246_c: O3-Acetyl-L-serine acetate-lyase (adding hydrogen sulfide) | H2S2O3 + O-Acetyl-L-serine <-> S-sulfocysteine + Acetate + H+ | cytosol | 2.5.1.47, 2.5.1.48 | ads:FPL17_11280 | -
rxn30634_c: Beta-cystathionase | (2R)-2-azaniumyl-4-{[(2R)-2-azaniumyl-2-carboxylatoethyl]sulfanyl}butanoate + H2O -> Homocysteine + NH3 + Pyruvate | cytosol | 4.4.1.8 | ads:FPL17_16440 | -
rxn35345_c: 5-Methyltetrahydrofolate:L-homocysteine S-methyltransferase | 5-Methyltetrahydrofolate + Homocysteine <-> L-Methionine + Tetrahydrofolate | cytosol | 2.1.1.13 | ads:FPL17_08570 or daa:AKL17_2636 | -
rxn28979_c: Methionine Adenosyltransferase | L-Methionine + H2O + ATP -> Phosphate + PPi + S-Adenosyl-L-methionine + H+ | cytosol | 2.5.1.6 | ahl:AHTJS_06990 | -
rxn35283_c: DNA (cytosine-5-)-methyltransferase | DNA cytosine + S-Adenosyl-L-methionine <-> DNA 5-methylcytosine + S-Adenosyl-homocysteine + H+ | cytosol | 2.1.1.37 | cyl:AA637_14215 or ala:BFG52_07745 or dsw:QR90_05065 or arj:DOM24_14015 | -
rxn00143_c: S-Adenosyl-L-homocysteine homocysteinylribohydrolase | H2O + S-Adenosyl-homocysteine <-> S-Ribosylhomocysteine + Adenine | cytosol | 3.2.2.9 | ads:FPL17_14110 | -
rxn30734_c: 5'-methylthioadenosine nucleosidase | H2O + 5-Methylthioadenosine <-> 5-Methylthio-D-ribose + Adenine | cytosol | 3.2.2.16, 3.2.2.9 | ads:FPL17_14110 | -
rxn01022_c: S-Methyl-5'-Thioadenosine:Phosphate S-Methyl-5-Thio-Alpha-D-Ribosyl-Transferase | methylthioribose-1-phosphate + Adenine -> Phosphate + 5-Methylthioadenosine | cytosol | 2.4.2.28 | thef:E1B22_09150 | -
rxn28988_c: Putrescine Aminopropyltransferase | Putrescine + S-Adenosylmethioninamine <-> 5-Methylthioadenosine + Spermidine + H+ | cytosol | 2.5.1.16 | ppun:PP4_30960 | -
rxn34576_c: S-Adenosylmethioninamine:Spermidine 3-Aminopropyltransferase | Spermine + H+ + 5-Methylthioadenosine <-> Spermidine + S-Adenosylmethioninamine | cytosol | 2.5.1.16, 2.5.1.22 | ppun:PP4_30960 | -
rxn33400_c: ADENOSYLHOMOCYSTEINASE-RXN | H2O + S-Adenosyl-homocysteine <-> Homocysteine + Adenosine | cytosol | 3.3.1.1 | alw:FOB21_05290 | -
rxn35284_c: 5-Methyltetrahydropteroyltriglutamate---Homocysteine S-Methyltransferase | Homocysteine + 5-Methyltetrahydropteroyltri-L-glutamate -> L-Methionine + Tetrahydropteroyltri-L-glutamate | cytosol | 2.1.1.14 | asol:BEN76_12385 | -
rxn32249_c: 2-keto-4-methylthiobutyrate transamination | 4-methylthio 2-oxobutyrate + L-Glutamate <-> 2-Oxoglutarate + L-Methionine | cytosol | 2.6.1.5, 2.6.1.57 | ahl:AHTJS_16340 | -
rxn33740_c: L-Cysteate:2-oxoglutarate aminotransferase | L-Cysteate + 2-Oxoglutarate <-> 3-Sulfopyruvate + L-Glutamate | cytosol | 2.6.1.1 | ajn:BVL33_07125 | -
rxn33295_c: 3-Sulfino-L-Alanine:2-Oxoglutarate Aminotransferase | 3-Sulfinoalanine + 2-Oxoglutarate <-> 3-Sulfinopyruvate + L-Glutamate | cytosol | 2.6.1.1 | ajn:BVL33_07125 | -
rxn34671_c: CGT | Mercaptopyruvate + L-Glutamate <-> 2-Oxoglutarate + L-Cysteine | cytosol | 2.6.1.1, 2.6.1.3 | ajn:BVL33_07125 | -
rxn33352_c: L-Cysteine Hydrogen-Sulfide-Lyase (Deaminating; Pyruvate-Forming) | L-Cysteine + H2O -> Pyruvate + H2S + NH3 + H+ | cytosol | 4.1.99.1, 4.4.1.1, 4.4.1.28 | ads:FPL17_16440 | -
rxn32343_c: Cysteine Synthase | H2S + O-Acetyl-L-serine -> Acetate + L-Cysteine | cytosol | 2.5.1.47, 2.5.1.65 | pfla:Pflav_073950 or salo:EF888_15515 or ads:FPL17_13300 | -
rxn35281_c: O-Acetyl-L-Homoserine:Hydrogen Sulfide S-(3-Amino-3-Carboxypropyl)Transferase | H2S + O-Acetyl-L-homoserine -> Acetate + Homocysteine | cytosol | 2.5.1.49, 4.2.99.10 | ahl:AHTJS_01195 | -
rxn04934_c: (R)-2-hydroxyacid:NAD+ oxidoreductase | (2R)-3-Sulfolactate + NAD <-> NADH + H+ + 3-Sulfopyruvate | cytosol | 1.1.1.272, 1.1.1.337 | aci:ACIAD3155 | -
rxn30731_c: L-Methionine methanethiol-lyase (deaminating) | H2O + L-Methionine -> MTTL + NH3 + 2-Oxobutyrate | cytosol | 4.4.1.11 | cbi:CLJ_B0032 | -
rxn27109_c: Serine Acetyltransferase | L-Serine + Acetyl-CoA <-> O-Acetyl-L-serine + CoA | cytosol | 2.3.1.30 | ads:FPL17_08670 or ajn:BVL33_11540 | -
rxn33981_c: Homoserine O-Succinyltransferase | Succinyl-CoA + L-Homoserine -> O-Succinyl-L-homoserine + CoA | cytosol | 2.3.1.46 | pbas:SMSP2_01647 or ajn:BVL33_03725 | -
rxn01303_c: Acetyl-CoA:L-homoserine O-acetyltransferase | Acetyl-CoA + L-Homoserine -> O-Acetyl-L-homoserine + CoA | cytosol | 2.3.1.31 | pbas:SMSP2_01647 or ajn:BVL33_03725 | -

Genes: ads:FPL17_16440, ahl:AHTJS_06990, ads:FPL17_08670, ajn:BVL33_11540, cyl:AA637_14215, ala:BFG52_07745, dsw:QR90_05065, arj:DOM24_14015, pbas:SMSP2_01647, ajn:BVL33_03725, ads:FPL17_08570, daa:AKL17_2636, ajn:BVL33_07125, ppun:PP4_30960, pfla:Pflav_073950, salo:EF888_15515, ads:FPL17_13300, ahl:AHTJS_01195, ads:FPL17_14110, thef:E1B22_09150, ads:FPL17_11280, ahl:AHTJS_16340, ads:FPL17_14800, alw:FOB21_05290, cbi:CLJ_B0032, aci:ACIAD3155, asol:BEN76_12385